AGORA2 Staphylococcus aureus subsp aureus M899: Nucleotide interconversion
Organism: Staphylococcus aureus subsp aureus M899
67 reactions and 30 genes.

reaction | equation | compartment | EC | gene rule | PMID
23PDE2: 2,3-Cyclic UMP 3-nucleotidohydrolase | 2,3-cyclic UMP(1-) + Water => 3-UMP(2-) + proton | cytosol | 3.1.4.16 | SAWG_RS06780 or SAWG_RS10655 | -
23PDE4: 2,3-Cyclic CMP 3-nucleotidohydrolase | 2,3-Cyclic CMP + Water => 3-cmp + proton | cytosol | 3.1.4.16 | SAWG_RS10655 or SAWG_RS06780 | -
23PDE7: 2,3-Cyclic AMP 3-nucleotidohydrolase | 2,3-Cyclic AMP + Water => 3-AMP(2-) + proton | cytosol | 3.1.4.16 | SAWG_RS06780 or SAWG_RS10655 | -
23PDE9: 2,3-Cyclic GMP 3-nucleotidohydrolase | 2,3-Cyclic GMP + Water => 3-GMP + proton | cytosol | 3.1.4.16 | SAWG_RS10655 or SAWG_RS06780 | -
ADK1: Adenylate Kinase | AMP + ATP <=> 2 ADP | cytosol | 2.7.4.3 | 585159.3.2325_17.peg | -
ADK2: adenylate kinase (Inorganic triphosphate) | AMP + triphosphate(5-) <=> ADP + Diphosphate | cytosol | 2.7.4.3 | SAWG_RS16925 | -
ADK3: Adentylate Kinase (GTP) | AMP + GTP <=> ADP + GDP | cytosol | 2.7.4.10, 2.7.4.4 | 585159.3.2325_17.peg | -
ADNCYC: Adenylate Cyclase | ATP => 3,5-cyclic AMP(1-) + Diphosphate | cytosol | 4.6.1.1 | SAWG_RS10545 or SAWG_RS10545 | -
ADPRDP: ADPribose Diphosphatase | ADPribose + Water => AMP + 2 proton + alpha-D-Ribose 5-phosphate | cytosol | 3.6.1.13 | SAWG_RS13080 | -
BPNT: 3, 5-Bisphosphate Nucleotidase | Water + adenosine 3,5-bismonophosphate(4-) => AMP + hydrogenphosphate | cytosol | 3.1.3.7, 3.1.3.97 | - | -
CYTDK1: ATPcytidine 5-Phosphotransferase | ATP + Cytidine => ADP + CMP + proton | cytosol | 2.7.1.213, 2.7.1.48 | SAWG_RS13630 | -
CYTDK2: cytidine kinase (GTP) | Cytidine + GTP => CMP + GDP + proton | cytosol | 2.7.1.213, 2.7.1.48 | SAWG_RS13630 | -
CYTK1: Cytidylate Kinase (CMP) | ATP + CMP <=> ADP + CDP | cytosol | 2.7.4.14, 2.7.4.25 | SAWG_RS12905 | -
ADK5: adenylate kinase (CTP) | AMP + CTP <=> ADP + CDP | cytosol | - | 585159.3.2325_17.peg | -
NDPK3: Nucleoside-Diphosphate Kinase (ATP:CDP) | ATP + CDP <=> ADP + CTP | cytosol | 2.7.4.6 | SAWG_RS12860 | -
RNTR3: ribonucleoside-triphosphate reductase (CTP) | CTP + Reduced thioredoxin => dCTP + Water + Oxidized thioredoxin | cytosol | 1.17.4.2 | SAWG_RS05855 | -
ADK8: adenylate kinase (dCTP) | AMP + dCTP <=> ADP + dCDP | cytosol | - | 585159.3.2325_17.peg | -
CYTK2: Cytidylate Kinase (dCMP) | ATP + dCMP <=> ADP + dCDP | cytosol | 2.7.4.13, 2.7.4.14, 2.7.4.25 | SAWG_RS12905 | -
NDPK7: Nucleoside-Diphosphate Kinase (ATP:dCDP) | ATP + dCDP <=> ADP + dCTP | cytosol | 2.7.4.6 | SAWG_RS12860 | -
RNDR3: Ribonucleoside-Diphosphate Reductase (CDP) | CDP + Reduced thioredoxin => dCDP + Water + Oxidized thioredoxin | cytosol | 1.17.4.1 | SAWG_RS09540 and SAWG_RS09545 and SAWG_RS09550 | -
DURIK1: Deoxyuridine Kinase (ATP:Deoxyuridine) | ATP + Deoxyuridine => ADP + dUMP + proton | cytosol | 2.7.1.145, 2.7.1.21 | SAWG_RS16385 | -
TMDS: Thymidylate Synthase | dUMP + 5,10-Methylenetetrahydrofolate => 7,8-Dihydrofolate + dTMP | cytosol | 2.1.1.45 | 585159.3.1486_20.peg | -
DTMPK: DTMP Kinase | ATP + dTMP => ADP + dTDP | cytosol | 2.7.4.12, 2.7.4.13, 2.7.4.9 | SAWG_RS08235 | -
ADK10: adenylate kinase (dTTP) | AMP + dTTP <=> ADP + dTDP | cytosol | - | 585159.3.2325_17.peg | -
NDPK4: Nucleoside-Diphosphate Kinase (ATP:dTDP) | ATP + dTDP <=> ADP + dTTP | cytosol | 2.7.4.6 | SAWG_RS12860 | -
DURIPP: Deoxyuridine Phosphorylase | Deoxyuridine + hydrogenphosphate <=> 2-Deoxy-D-ribose 1-phosphate + uracil | cytosol | 2.4.2.1, 2.4.2.2, 2.4.2.3, 2.4.2.4 | (SAWG_RS06735 or SAWG_RS16485) or SAWG_RS16475 | -
INSH: Inosine hydrolase | Water + Inosine => Hypoxanthine + D-ribose | cytosol | 3.2.2.8 | SAWG_RS07220 | -
NDPK1: Nucleoside-Diphosphate Kinase (ATP:GDP) | ATP + GDP <=> ADP + GTP | cytosol | 2.7.4.6 | SAWG_RS12860 | -
NDPK2: Nucleoside-Diphosphate Kinase (ATP:UDP) | ATP + UDP <=> ADP + UTP | cytosol | 2.7.4.6 | 585159.3.1527_16.peg | -
CTPS1: CTP Synthase (NH3) | ATP + Ammonium + UTP => ADP + CTP + 2 proton + hydrogenphosphate | cytosol | 6.3.4.2 | SAWG_RS16430 | -
CYTDK4: UTPcytidine 5-phosphotransferase | Cytidine + UTP => CMP + proton + UDP | cytosol | 2.7.1.48 | SAWG_RS13630 | -
RNTR4: ribonucleoside-triphosphate reductase (UTP) | Reduced thioredoxin + UTP => dUTP + Water + Oxidized thioredoxin | cytosol | 1.17.4.2 | SAWG_RS05855 | -
ADK11: adenylate kinase (dUTP) | AMP + dUTP <=> ADP + dUDP | cytosol | - | 585159.3.2325_17.peg | -
NDPK6: Nucleoside-Diphosphate Kinase (ATP:dUDP) | ATP + dUDP <=> ADP + dUTP | cytosol | 2.7.4.6 | SAWG_RS12860 | -
UTPATPT: Uridine triphosphate:AMP phosphotransferase | AMP + UTP <=> ADP + UDP | cytosol | 2.7.4.10 | 585159.3.2325_17.peg | -
NTD7: 5-Nucleotidase (AMP) | AMP + Water => Adenosine + hydrogenphosphate | cytosol | 3.1.3.5 | SAWG_RS06465 | -
PUNP1: Purine-Nucleoside Phosphorylase (Adenosine) | Adenosine + hydrogenphosphate <=> Adenine + alpha-D-Ribose 1-phosphate | cytosol | 2.4.2.1 | SAWG_RS16485 or SAWG_RS06735 | -
PUNP7: Purine-Nucleoside Phosphorylase (Xanthosine) | hydrogenphosphate + xanthosine <=> alpha-D-Ribose 1-phosphate + Xanthine | cytosol | 2.4.2.-, 2.4.2.1 | SAWG_RS16485 or SAWG_RS06735 | -
RNDR1: Ribonucleoside-Diphosphate Reductase (ADP) | ADP + Reduced thioredoxin => dADP + Water + Oxidized thioredoxin | cytosol | 1.17.4.1 | SAWG_RS09540 and SAWG_RS09545 and SAWG_RS09550 | -
ADK7: adenylate kinase (dATP) | AMP + dATP <=> ADP + dADP | cytosol | - | 585159.3.2325_17.peg | -
GK2: guanylate kinase (GMPdATP) | dATP + GMP <=> dADP + GDP | cytosol | 2.7.4.8 | SAWG_RS11550 | -
NDPK8: Nucleoside-Diphosphate Kinase (ATP:dADP) | ATP + dADP <=> ADP + dATP | cytosol | 2.7.4.6 | SAWG_RS12860 | -
r0345: ATP:AMP Phosphotransferase Ec:2.7.4.11 | ATP + dAMP(2-) <=> ADP + dADP | cytosol | 2.7.4.11 | SAWG_RS16925 | -
RNDR2: Ribonucleoside-Diphosphate Reductase (GDP) | GDP + Reduced thioredoxin => dGDP + Water + Oxidized thioredoxin | cytosol | 1.17.4.1 | SAWG_RS09540 and SAWG_RS09550 and SAWG_RS09545 | -
ADK9: adenylate kinase (dGTP) | AMP + dGTP <=> ADP + dGDP | cytosol | - | 585159.3.2325_17.peg | -
DGK1: Deoxyguanylate Kinase (dGMP:ATP) | ATP + dGMP <=> ADP + dGDP | cytosol | 2.7.4.12, 2.7.4.13, 2.7.4.8 | SAWG_RS11550 | -
NDPK5: Nucleoside-Diphosphate Kinase (ATP:dGDP) | ATP + dGDP <=> ADP + dGTP | cytosol | 2.7.4.6 | SAWG_RS12860 | -
RNDR4: Ribonucleoside-Diphosphate Reductase (UDP) | Reduced thioredoxin + UDP => dUDP + Water + Oxidized thioredoxin | cytosol | 1.17.4.1 | SAWG_RS09540 and SAWG_RS09550 and SAWG_RS09545 | -
RNTR1: ribonucleoside-triphosphate reductase (ATP) | ATP + Reduced thioredoxin => dATP + Water + Oxidized thioredoxin | cytosol | 1.17.4.2 | SAWG_RS05855 | -
RNTR2: ribonucleoside-triphosphate reductase (GTP) | GTP + Reduced thioredoxin => dGTP + Water + Oxidized thioredoxin | cytosol | 1.17.4.2 | SAWG_RS05855 | -
TMDK1: Thymidine Kinase (ATP:Thymidine) | ATP + Thymidine => ADP + dTMP + proton | cytosol | 2.7.1.145, 2.7.1.21 | SAWG_RS16385 | -
URIDK1: uridylate kinase (UMP) | ATP + UMP => ADP + UDP | cytosol | 2.7.4.22 | - | -
ADSS: Adenylosuccinate Synthase | L-aspartate + GTP + IMP => N6-(1,2-Dicarboxyethyl)-AMP + GDP + 2 proton + hydrogenphosphate | cytosol | 6.3.4.4 | 585159.3.216.peg | -
CYTDK3: ITPcytidine 5-phosphotransferase | Cytidine + ITP(3-) => CMP + proton + IDP(3-) | cytosol | 2.7.4.14 | SAWG_RS12905 | -
NDPK9: Nucleoside-Diphosphate Kinase (ATP:IDP) | ATP + IDP(3-) <=> ADP + ITP(3-) | cytosol | 2.7.4.6 | SAWG_RS12860 | -
DADNK: Deoxyadenosine Kinase | ATP + 2-deoxyadenosine => ADP + dAMP(2-) + proton | cytosol | 2.7.1.145, 2.7.1.74, 2.7.1.76 | (SAWG_RS08665 or SAWG_RS08670) and (SAWG_RS08665 or SAWG_RS08670) | -
NTD6: 5-Nucleotidase (dAMP) | dAMP(2-) + Water => 2-deoxyadenosine + hydrogenphosphate | cytosol | 3.1.3.5, 3.1.3.89 | SAWG_RS06465 | -
GK1: Guanylate Kinase (GMP:ATP) | ATP + GMP <=> ADP + GDP | cytosol | 2.7.4.8 | SAWG_RS11550 | -
GMPR: GMP Reductase | GMP + 2 proton + Nicotinamide adenine dinucleotide phosphate - reduced => IMP + Nicotinamide adenine dinucleotide phosphate + Ammonium | cytosol | 1.7.1.7 | 585159.3.1399.peg | -
IMPD: IMP Dehydrogenase | Water + IMP + Nicotinamide adenine dinucleotide => proton + Nicotinamide adenine dinucleotide - reduced + Xanthosine 5-phosphate | cytosol | 1.1.1.205 | 585159.3.533_19.peg | -
GMPS2: GMP Synthase | ATP + L-glutamine + Water + Xanthosine 5-phosphate => AMP + L-glutamate + GMP + 2 proton + Diphosphate | cytosol | 6.3.5.2 | 585159.3.532_17.peg | -
NTD9: 5-Nucleotidase (GMP) | GMP + Water => Guanosine + hydrogenphosphate | cytosol | 3.1.3.5 | SAWG_RS06465 | -
GNNUC: Guanosine ribohydrolase | Guanosine + Water => Guanine + D-ribose | cytosol | 3.2.2.1 | SAWG_RS07220 | -
NTD10: 5-Nucleotidase (XMP) | Water + Xanthosine 5-phosphate => hydrogenphosphate + xanthosine | cytosol | 3.1.3.5 | SAWG_RS06465 | -
XTSNH: Xanthosine hydrolase | Water + xanthosine => D-ribose + Xanthine | cytosol | 3.2.2.8 | SAWG_RS07220 | -
NTD8: 5-Nucleotidase (dGMP) | dGMP + Water => Deoxyguanosine + hydrogenphosphate | cytosol | 3.1.3.5, 3.1.3.89 | SAWG_RS06465 | -
r0456: ATP:Deoxyguanosine 5-Phosphotransferase | ATP + Deoxyguanosine => ADP + dGMP + proton | cytosol | 2.7.1.113 | (SAWG_RS08665 or SAWG_RS08670) and (SAWG_RS08670 or SAWG_RS08665) | -